Propanoate metabolism in Prevotella veroralis DSM 19559
Subsystem of AGORA 1.03 Prevotella veroralis DSM 19559, a genome-scale metabolic model of Prevotella veroralis DSM 19559. It holds 8 reactions and 10 genes.

reaction | equation | compartment | EC | gene rule | PMID
AACOAT: Acetoacetyl Coenzyme A:Acetate Coa-Transferase | acetoacetate + ATP + Coenzyme A => Acetoacetyl-CoA + AMP + Diphosphate | cytosol | 6.2.1.16 | unknown gene and (g.29670.CDS.1681 or g.29670.CDS.1980 or g.29670.CDS.1640 or g.29670.CDS.190) | -
MICITDr: 2-Methylisocitrate Dehydratase | (Z)-but-2-ene-1,2,3-tricarboxylate + Water <=> (2S,3R)-3-hydroxybutane-1,2,3-tricarboxylate | cytosol | 4.2.1.99 | g.29670.CDS.2194 | -
MMSAD5: 3-Oxopropanoate:NADP+ oxidoreductase (decarboxylating, CoA-acetylating) | Coenzyme A + 3-oxopropanoate + Nicotinamide adenine dinucleotide phosphate <=> proton + Malonyl-CoA + Nicotinamide adenine dinucleotide phosphate - reduced | cytosol | - | g.29670.CDS.381 | -
MALCOAPYRCT: Malonyl CoA pyruvate carboxytransferase | Malonyl-CoA + pyruvate <=> Acetyl-CoA + Oxaloacetate | cytosol | - | g.29670.CDS.1221 | -
PYRCT: S 2 Methyl 3 oxopropanoyl CoA pyruvate carboxyltransferase | (S)-methylmalonyl-CoA(5-) + pyruvate <=> Oxaloacetate + Propanoyl-CoA | cytosol | - | g.29670.CDS.1221 | -
PTA2: Phosphate acetyltransferase | hydrogenphosphate + Propanoyl-CoA => Coenzyme A + Propanoyl phosphate | cytosol | 2.3.1.222, 2.3.1.8 | g.29670.CDS.790 | -
PPAKr: Propionate kinase | ADP + Propanoyl phosphate <=> ATP + propionate | cytosol | 2.7.2.15 | g.29670.CDS.900 | -
OBTFL: 2-Oxobutanoate formate lyase | 2-Oxobutanoate + Coenzyme A => Formate + Propanoyl-CoA | cytosol | 2.3.1, 2.3.1.54 | g.29670.CDS.1801 | -

Genes: g.29670.CDS.1681, g.29670.CDS.1980, g.29670.CDS.1640, g.29670.CDS.190, g.29670.CDS.1221, g.29670.CDS.2194, g.29670.CDS.381, g.29670.CDS.1801, g.29670.CDS.900, g.29670.CDS.790